AGORA2 Acinetobacter baumannii ABIsac ColiR: NAD metabolism
Organism: Acinetobacter baumannii ABIsac ColiR
19 reactions and 19 genes.

reaction | equation | compartment | EC | gene rule | PMID
ASPO1: L-aspartate oxidase | L-aspartate + H2O + O2 → Hydrogen peroxide + Ammonium + Oxaloacetate | cytosol | 1.4.3.16 | BN50_RS13965 | -
ASPO5: L-aspartate oxidase | L-aspartate + Fumarate → H+ + Iminoaspartate + Succinate | cytosol | 1.4.3.16 | - | -
QULNS: quinolinate synthase | Dihydroxyacetone phosphate + Iminoaspartate → 2 H2O + phosphate + quinolinate(2-) | cytosol | 4.1.99.- | 1200351.3.686.peg | -
NNDPR: Nicotinate-Nucleotide Diphosphorylase (Carboxylating) | 2 H+ + 5-Phospho-alpha-D-ribose 1-diphosphate + quinolinate(2-) → CO2 + Nicotinate D-ribonucleotide + Diphosphate | cytosol | 2.4.2.19 | 1200351.3.80.peg | -
NNATr: Nicotinate-Nucleotide Adenylyltransferase | ATP + H+ + Nicotinate D-ribonucleotide → Deamino-NAD+ + Diphosphate | cytosol | 2.7.7.1, 2.7.7.18 | 1200351.3.2766_6.peg | -
NADS1: NAD synthase (nh3) | ATP + Deamino-NAD+ + Ammonium → AMP + H+ + NAD+ + Diphosphate | cytosol | 6.3.1.5, 6.3.5.1 | 1200351.3.839.peg | -
NADS2: NAD Synthase (Glutamine-Hydrolysing) | ATP + Deamino-NAD+ + L-glutamine + H2O → AMP + L-glutamate + H+ + NAD+ + Diphosphate | cytosol | 6.3.5.1 | BN50_RS04325 | -
NNDMBRT: Nicotinate-nucleotide dimethylbenzimidazole phosphoribosyltransferase | 5,6-Dimethylbenzimidazole + Nicotinate D-ribonucleotide → N1-(5-Phospho-alpha-D-ribosyl)-5,6-dimethylbenzimidazole + H+ + Nicotinate | cytosol | 2.4.2.21 | BN50_RS08790 | -
NAPRT: NAPRTase | H+ + Nicotinate + 5-Phospho-alpha-D-ribose 1-diphosphate → Nicotinate D-ribonucleotide + Diphosphate | cytosol | 2.4.2.11 | BN50_RS17980 | -
NT5C: Nicotinate D-Ribonucleotide Phosphohydrolase | H2O + Nicotinate D-ribonucleotide → Nicotinate D-ribonucleoside + phosphate | cytosol | 3.1.3.-, 3.1.3.5 | BN50_RS09335 | -
NP1_r: nucleotide phosphatase | H+ + Nicotinate + alpha-D-Ribose 1-phosphate ⇌ Nicotinate D-ribonucleoside + phosphate | cytosol | 2.4.2.1 | BN50_RS18190 | -
ASPO6: L-aspartate oxidase | L-aspartate + O2 → Hydrogen peroxide + H+ + Iminoaspartate | cytosol | 1.4.3.16 | 1200351.3.2746.peg | -
NADK: NAD Kinase | ATP + NAD+ → ADP + H+ + NADP+ | cytosol | 2.7.1.23 | BN50_RS12525 | -
NADK2: NAD kinase (dTTP) | dTTP + NAD+ → dTDP + H+ + NADP+ | cytosol | 2.7.1.23 | BN50_RS12525 | -
PNP: Purine-Nucleoside Phosphorylase | phosphate + N-Ribosylnicotinamide ⇌ H+ + Nicotinamide + alpha-D-Ribose 1-phosphate | cytosol | 2.4.2.-, 2.4.2.1 | BN50_RS18190 | -
NMNS: Nicotinamide Ribotide (NMN) Synthetase | H+ + Nicotinamide + 5-Phospho-alpha-D-ribose 1-diphosphate → NMN + Diphosphate | cytosol | 2.4.2.12 | BN50_RS09710 | -
NMNAT: nicotinamide-nucleotide adenylyltransferase | ATP + H+ + NMN → NAD+ + Diphosphate | cytosol | 2.7.7.1, 2.7.7.18 | BN50_RS14060 | -
NNAM: nicotinamidase | H2O + Nicotinamide → Nicotinate + Ammonium | cytosol | 3.5.1.19 | BN50_RS18205 | -
THD1: NAD(P) transhydrogenase (B-specific) | NAD+ + NADPH ⇌ NADH + NADP+ | cytosol | 1.6.1.1 | BN50_RS12780 or (BN50_RS03050 or BN50_RS03045) or BN50_RS03055 | -